ecModel_batch (Yeast-Species-GEMs, ec_yHMPu5000034710_Kluyveromyces_dobzhanskii_GEM): Fatty acid degradation
Organism: an organism that the file does not name
117 reactions and 18 genes.

- 3-oxooctadecanoyl-CoA + CoA → acetyl-CoA + palmitoyl-CoA in the peroxisome. acetyl-CoA C-acyltransferase (palmitoyl-CoA) (EC 2.3.1.16), encoded by POT1 [A0A0A8LCC7_9SACH].
- oxygen + palmitoyl-CoA → hexadec-2-enoyl-CoA + hydrogen peroxide in the peroxisome. acyl-CoA oxidase (hexadecanoyl-CoA) (EC 1.3.3.6), encoded by POX1 [A0A0A8LCG2_9SACH].
- AMP + diphosphate + palmitoyl-CoA → ATP + CoA + palmitate in the peroxisome. fatty-acid--CoA ligase (hexadecanoate) (reversible) (EC 6.2.1.3), encoded by FAA2 [A0A0A8L326_9SACH].
- ATP + CoA + palmitate → AMP + diphosphate + palmitoyl-CoA in the peroxisome. fatty-acid--CoA ligase (hexadecanoate) (EC 6.2.1.3), encoded by FAA2 [A0A0A8L326_9SACH].
- 3-oxohexacosanoyl-CoA + CoA → acetyl-CoA + tetracosanoyl-CoA in the peroxisome. acetyl-CoA C-acyltransferase (tetracosanoyl-CoA) (EC 2.3.1.16), encoded by POT1 [A0A0A8LCC7_9SACH].
- oxygen + tetracosanoyl-CoA → hydrogen peroxide + trans-tetracos-2-enoyl-CoA in the peroxisome. acyl-CoA oxidase (tetracosanoyl-CoA) (EC 1.3.3.6), encoded by POX1 [A0A0A8LCG2_9SACH].
- 3-oxopalmitoyl-CoA + CoA → acetyl-CoA + myristoyl-CoA in the peroxisome. acetyl-CoA C-acyltransferase (myristoyl-CoA) (EC 2.3.1.16), encoded by POT1 [A0A0A8LCC7_9SACH].
- myristoyl-CoA + oxygen → hydrogen peroxide + trans-tetradec-2-enoyl-CoA in the peroxisome. acyl-CoA oxidase (tetradecanoyl-CoA) (EC 1.3.3.6), encoded by POX1 [A0A0A8LCG2_9SACH].
- AMP + diphosphate + myristoyl-CoA → ATP + CoA + myristate in the peroxisome. fatty-acid--CoA ligase (tetradecanoate) (reversible) (EC 6.2.1.3), encoded by FAA2 [A0A0A8L326_9SACH].
- ATP + CoA + myristate → AMP + diphosphate + myristoyl-CoA in the peroxisome. fatty-acid--CoA ligase (tetradecanoate) (EC 6.2.1.3), encoded by FAA2 [A0A0A8L326_9SACH].
- 3-oxotetradecanoyl-CoA + CoA → acetyl-CoA + lauroyl-CoA in the peroxisome. acetyl-CoA C-acyltransferase (lauroyl-CoA) (EC 2.3.1.16), encoded by POT1 [A0A0A8LCC7_9SACH].
- lauroyl-CoA + oxygen → hydrogen peroxide + trans-dodec-2-enoyl-CoA in the peroxisome. acyl-CoA oxidase (dodecanoyl-CoA) (EC 1.3.3.6), encoded by POX1 [A0A0A8LCG2_9SACH].
- AMP + diphosphate + lauroyl-CoA → ATP + CoA + laurate in the peroxisome. fatty-acid--CoA ligase (dodecanoate) (reversible) (EC 6.2.1.3), encoded by FAA2 [A0A0A8L326_9SACH].
- ATP + CoA + laurate → AMP + diphosphate + lauroyl-CoA in the peroxisome. fatty-acid--CoA ligase (dodecanoate) (EC 6.2.1.3), encoded by FAA2 [A0A0A8L326_9SACH].
- 3-oxodecanoyl-CoA + CoA → acetyl-CoA + octanoyl-CoA in the peroxisome. acetyl-CoA C-acyltransferase (octanoyl-CoA) (EC 2.3.1.16), encoded by POT1 [A0A0A8LCC7_9SACH].
- octanoyl-CoA + oxygen → hydrogen peroxide + trans-oct-2-enoyl-CoA in the peroxisome. acyl-CoA oxidase (octanoyl-CoA) (EC 1.3.3.6), encoded by POX1 [A0A0A8LCG2_9SACH].
- AMP + diphosphate + octanoyl-CoA → ATP + CoA + octanoate in the peroxisome. fatty-acid--CoA ligase (octanoate) (reversible) (EC 6.2.1.3), encoded by FAA2 [A0A0A8L326_9SACH].
- ATP + CoA + octanoate → AMP + diphosphate + octanoyl-CoA in the peroxisome. fatty-acid--CoA ligase (octanoate) (EC 6.2.1.3), encoded by FAA2 [A0A0A8L326_9SACH].
- 3-oxolauroyl-CoA + CoA → acetyl-CoA + decanoyl-CoA in the peroxisome. acetyl-CoA C-acyltransferase (decanoyl-CoA) (EC 2.3.1.16), encoded by POT1 [A0A0A8LCC7_9SACH].
- decanoyl-CoA + oxygen → hydrogen peroxide + trans-dec-2-enoyl-CoA in the peroxisome. acyl-CoA oxidase (decanoyl-CoA) (EC 1.3.3.6), encoded by POX1 [A0A0A8LCG2_9SACH].
- AMP + decanoyl-CoA + diphosphate → ATP + CoA + decanoate in the peroxisome. fatty-acid--CoA ligase (decanoate) (reversible) (EC 6.2.1.3), encoded by FAA2 [A0A0A8L326_9SACH].
- ATP + CoA + decanoate → AMP + decanoyl-CoA + diphosphate in the peroxisome. fatty-acid--CoA ligase (decanoate) (EC 6.2.1.3), encoded by FAA2 [A0A0A8L326_9SACH].
- hexacosanoyl-CoA + oxygen → hydrogen peroxide + trans-hexacos-2-enoyl-CoA in the peroxisome. acyl-CoA oxidase (hexacosanoyl-CoA) (EC 1.3.3.6), encoded by POX1 [A0A0A8LCG2_9SACH].
- acetaldehyde + H+ + NADH → ethanol + NAD in the mitochondrion. mitochondrial alcohol dehydrogenase (EC 1.1.1.1), encoded by ADH3 [A0A0A8LDF2_9SACH].
- 2-methylbutanal + H+ + NADH → 2-methylbutanol + NAD in the mitochondrion. aldehyde dehydrogenase (2-methylbutanol, NAD) (EC 1.1.1.1), encoded by ADH3 [A0A0A8LDF2_9SACH].
- H+ + NADH + phenylacetaldehyde → 2-phenylethanol + NAD in the mitochondrion. aldehyde dehydrogenase (2-phenylethanol, NAD) (EC 1.1.1.1), encoded by ADH3 [A0A0A8LDF2_9SACH].
- acetaldehyde + H2O + NAD → acetate + 2 H+ + NADH in the mitochondrion. aldehyde dehydrogenase (acetylaldehyde, NAD) (EC 1.2.1.5), encoded by ALD4 [YOR374W].
- acetaldehyde + H2O + NADP(+) → acetate + 2 H+ + NADPH in the mitochondrion. aldehyde dehydrogenase (acetylaldehyde, NADP) (EC 1.2.1.5), encoded by ALD5 [A0A0A8L7U3_9SACH] or ALD4 [YOR374W].
- H2O + indol-3-ylacetaldehyde + NAD → 2 H+ + indole-3-acetate + NADH in the mitochondrion. aldehyde dehydrogenase (indole-3-acetaldehyde, NAD) (EC 1.2.1.5), encoded by ALD4 [YOR374W].
- H2O + indol-3-ylacetaldehyde + NADP(+) → 2 H+ + indole-3-acetate + NADPH in the mitochondrion. aldehyde dehydrogenase (indole-3-acetaldehyde, NADP) (EC 1.2.1.5), encoded by ALD5 [A0A0A8L7U3_9SACH] or ALD4 [YOR374W].
- 3-methylbutanal + H+ + NADH → isoamylol + NAD in the mitochondrion. aldehyde dehydrogenase (isoamyl alcohol, NAD) (EC 1.1.1.1), encoded by ADH3 [A0A0A8LDF2_9SACH].
- H+ + isobutyraldehyde + NADH → isobutanol + NAD in the mitochondrion. aldehyde dehydrogenase (isobutyl alcohol, NAD) (EC 1.1.1.1), encoded by ADH3 [A0A0A8LDF2_9SACH].
- H+ + indol-3-ylacetaldehyde + NADH → NAD + tryptophol in the mitochondrion. aldehyde dehydrogenase (tryptophol, NAD) (EC 1.1.1.1), encoded by ADH3 [A0A0A8LDF2_9SACH].
- 4-aminobutanal + H2O + NAD → gamma-aminobutyrate + 2 H+ + NADH in the mitochondrion. Aminobutyraldehyde dehydrogenase (EC 1.2.1.5), encoded by ALD4 [YOR374W].
- H+ + 2 N-formyl-L-tyrosine + NADPH → N,N'-diformyldityrosine + NADP(+) in the cytoplasm. N-formyltyrosine oxidase (EC 1.14.14.-), encoded by DIT2 [A0A0A8L4A2_9SACH] and DIT1 [A0A0A8L1U1_9SACH].
- acetaldehyde + H2O + NADP(+) → acetate + 2 H+ + NADPH in the cytoplasm. aldehyde dehydrogenase (acetaldehyde, NADP) (EC 1.2.1.4), encoded by ALD6 [YPL061W].
- H2O + indol-3-ylacetaldehyde + NADP(+) → 2 H+ + indole-3-acetate + NADPH in the cytoplasm. aldehyde dehydrogenase (indole-3-acetaldehyde, NADP) (EC 1.2.1.4), encoded by ALD6 [YPL061W].
- cerotic acid + phytosphingosine → ceramide-2 (C26) in the endoplasmic reticulum. phytoceramidase (EC 1.14.14.-), encoded by DIT2 [A0A0A8L4A2_9SACH].
- CoA + acetoacetyl-CoA → 2 acetyl-CoA in the peroxisome. acetyl-CoA C-acyltransferase (acetyl-CoA) (EC 2.3.1.16), encoded by POT1 [A0A0A8LCC7_9SACH].
- CoA + 3-oxohexanoyl-CoA → acetyl-CoA + butanoyl-CoA in the peroxisome. acetyl-CoA C-acyltransferase (butanoyl-CoA) (EC 2.3.1.16), encoded by POT1 [A0A0A8LCC7_9SACH].
- oxygen + butanoyl-CoA → hydrogen peroxide + but-2-enoyl-CoA in the peroxisome. acyl-CoA oxidase (butanoyl-CoA) (EC 1.3.3.6), encoded by POX1 [A0A0A8LCG2_9SACH].
- CoA + 3-oxooctanoyl-CoA → acetyl-CoA + hexanoyl-CoA in the peroxisome. acetyl-CoA C-acyltransferase (hexanoyl-CoA) (EC 2.3.1.16), encoded by POT1 [A0A0A8LCC7_9SACH].
- oxygen + hexanoyl-CoA → hydrogen peroxide + trans-hex-2-enoyl-CoA in the peroxisome. acyl-CoA oxidase (hexanoyl-CoA) (EC 1.3.3.6), encoded by POX1 [A0A0A8LCG2_9SACH].
- CoA + 3-oxoicosanoyl-CoA → acetyl-CoA + stearoyl-CoA in the peroxisome. acetyl-CoA C-acyltransferase (stearoyl-CoA) (EC 2.3.1.16), encoded by POT1 [A0A0A8LCC7_9SACH].
- oxygen + stearoyl-CoA → hydrogen peroxide + trans-octadec-2-enoyl-CoA in the peroxisome. acyl-CoA oxidase (octadecanoyl-CoA) (EC 1.3.3.6), encoded by POX1 [A0A0A8LCG2_9SACH].
- AMP + diphosphate + stearoyl-CoA → ATP + CoA + stearate in the peroxisome. fatty-acid--CoA ligase (octadecanoate), peroxisome (reversible) (EC 6.2.1.3), encoded by FAA2 [A0A0A8L326_9SACH].
- ATP + CoA + stearate → AMP + diphosphate + stearoyl-CoA in the peroxisome. fatty-acid--CoA ligase (octadecanoate), peroxisome (EC 6.2.1.3), encoded by FAA2 [A0A0A8L326_9SACH].
- CoA + 3-oxodocosanoyl-CoA → acetyl-CoA + icosanoyl-CoA in the peroxisome. acetyl-CoA C-acyltransferase (icosanoyl-CoA) (EC 2.3.1.16), encoded by POT1 [A0A0A8LCC7_9SACH].
- oxygen + icosanoyl-CoA → hydrogen peroxide + trans-icos-2-enoyl-CoA in the peroxisome. acyl-CoA oxidase (icosanoyl-CoA) (EC 1.3.3.6), encoded by POX1 [A0A0A8LCG2_9SACH].
- CoA + 3-oxotetracosanoyl-CoA → acetyl-CoA + docosanoyl-CoA in the peroxisome. acetyl-CoA C-acyltransferase (docosanoyl-CoA) (EC 2.3.1.16), encoded by POT1 [A0A0A8LCC7_9SACH].
- oxygen + docosanoyl-CoA → hydrogen peroxide + trans-docos-2-enoyl-CoA in the peroxisome. acyl-CoA oxidase (docosanoyl-CoA) (EC 1.3.3.6), encoded by POX1 [A0A0A8LCG2_9SACH].
- CoA + 3-oxo-cis-hexadec-9-enoyl-CoA → acetyl-CoA + cis-tetradec-7-enoyl-CoA in the peroxisome. acetyl-CoA C-acyltransferase (cis-tetradec-7-enoyl-CoA) (EC 2.3.1.16), encoded by POT1 [A0A0A8LCC7_9SACH].
- oxygen + cis-tetradec-7-enoyl-CoA → hydrogen peroxide + trans-2,cis-7-tetradecadienoyl-CoA in the peroxisome. acyl-CoA oxidase (cis-tetradec-7-enoyl-CoA) (EC 1.3.3.6), encoded by POX1 [A0A0A8LCG2_9SACH].
- CoA + 3-oxo-cis-tetradec-7-enoyl-CoA → acetyl-CoA + cis-dodec-5-enoyl-CoA in the peroxisome. acetyl-CoA C-acyltransferase (cis-dodec-5-enoyl-CoA) (EC 2.3.1.16), encoded by POT1 [A0A0A8LCC7_9SACH].
- oxygen + cis-dodec-5-enoyl-CoA → hydrogen peroxide + trans-2,cis-5-dodecadienoyl-CoA in the peroxisome. acyl-CoA oxidase (cis-dodec-5-enoyl-CoA) (EC 1.3.3.6), encoded by POX1 [A0A0A8LCG2_9SACH].
- trans-2,cis-5-dodecadienoyl-CoA → trans-3,cis-5-dodecadienoyl-CoA in the peroxisome. delta3,delta2-enoyl-CoA isomerase (trans-2,cis-5-dodecadienoyl-CoA) (EC 5.3.3.8), encoded by ECI1 [A0A0A8L1W5_9SACH].
- CoA + 3-oxo-cis-dodec-5-enoyl-CoA → acetyl-CoA + cis-dec-3-enoyl-CoA in the peroxisome. acetyl-CoA C-acyltransferase (cis-dec-3-enoyl-CoA) (EC 2.3.1.16), encoded by POT1 [A0A0A8LCC7_9SACH].
- cis-dec-3-enoyl-CoA → trans-dec-2-enoyl-CoA in the peroxisome. delta3,delta2-enoyl-CoA isomerase (cis-dec-3-enoyl-CoA) (EC 5.3.3.8), encoded by ECI1 [A0A0A8L1W5_9SACH].
- CoA + 3-oxo-cis-octadec-9-enoyl-CoA → acetyl-CoA + cis-hexadec-7-enoyl-CoA in the peroxisome. acetyl-CoA C-acyltransferase (cis-hexadec-7-enoyl-CoA) (EC 2.3.1.16), encoded by POT1 [A0A0A8LCC7_9SACH].
- oxygen + cis-hexadec-7-enoyl-CoA → hydrogen peroxide + trans-2,cis-7-hexadecadienoyl-CoA in the peroxisome. acyl-CoA oxidase (cis-hexadec-7-enoyl-CoA) (EC 1.3.3.6), encoded by POX1 [A0A0A8LCG2_9SACH].
- CoA + 3-oxo-cis-hexadec-7-enoyl-CoA → acetyl-CoA + cis-tetradec-5-enoyl-CoA in the peroxisome. acetyl-CoA C-acyltransferase (cis-tetradec-5-enoyl-CoA) (EC 2.3.1.16), encoded by POT1 [A0A0A8LCC7_9SACH].
- oxygen + cis-tetradec-5-enoyl-CoA → hydrogen peroxide + trans-2,cis-5-tetradecadienoyl-CoA in the peroxisome. acyl-CoA oxidase (cis-tetradec-5-enoyl-CoA) (EC 1.3.3.6), encoded by POX1 [A0A0A8LCG2_9SACH].
- trans-2,cis-5-tetradecadienoyl-CoA → trans-3,cis-5-tetradecadienoyl-CoA in the peroxisome. delta3,delta2-enoyl-CoA isomerase (trans-2,cis-5-tetradecadienoyl-CoA) (EC 5.3.3.8), encoded by ECI1 [A0A0A8L1W5_9SACH].
- CoA + 3-oxo-cis-tetradec-5-enoyl-CoA → acetyl-CoA + cis-dodec-3-enoyl-CoA in the peroxisome. acetyl-CoA C-acyltransferase (cis-dodec-3-enoyl-CoA) (EC 2.3.1.16), encoded by POT1 [A0A0A8LCC7_9SACH].
- cis-dodec-3-enoyl-CoA → trans-dodec-2-enoyl-CoA in the peroxisome. delta3,delta2-enoyl-CoA isomerase (cis-dodec-3-enoyl-CoA) (EC 5.3.3.8), encoded by ECI1 [A0A0A8L1W5_9SACH].
- trans-dodec-3-enoyl-CoA → trans-dodec-2-enoyl-CoA in the peroxisome. delta3,delta2-enoyl-CoA isomerase (trans-dodec-3-enoyl-CoA) (EC 5.3.3.8), encoded by ECI1 [A0A0A8L1W5_9SACH].
- trans-tetradec-3-enoyl-CoA → trans-tetradec-2-enoyl-CoA in the peroxisome. delta3,delta2-enoyl-CoA isomerase (trans-tetradec-3-enoyl-CoA) (EC 5.3.3.8), encoded by ECI1 [A0A0A8L1W5_9SACH].
- 2-methylbutanal + H+ + NADH + 8.0515e-06 prot_A0A0A8L6F5 → 2-methylbutanol + NAD in the cytoplasm. aldehyde dehydrogenase (2-methylbutanol, NAD) (No1), encoded by SFA1 [A0A0A8L6F5_9SACH].
- H+ + NADH + phenylacetaldehyde + 8.0515e-06 prot_A0A0A8L6F5 → 2-phenylethanol + NAD in the cytoplasm. aldehyde dehydrogenase (2-phenylethanol, NAD) (No1), encoded by SFA1 [A0A0A8L6F5_9SACH].
- 3-methylbutanal + H+ + NADH + 8.0515e-06 prot_A0A0A8L6F5 → isoamylol + NAD in the cytoplasm. aldehyde dehydrogenase (isoamyl alcohol, NAD) (No1), encoded by SFA1 [A0A0A8L6F5_9SACH].
- H+ + isobutyraldehyde + NADH + 8.0515e-06 prot_A0A0A8L6F5 → isobutanol + NAD in the cytoplasm. aldehyde dehydrogenase (isobutyl alcohol, NAD) (No1), encoded by SFA1 [A0A0A8L6F5_9SACH].
- H+ + indol-3-ylacetaldehyde + NADH + 8.0515e-06 prot_A0A0A8L6F5 → NAD + tryptophol in the cytoplasm. aldehyde dehydrogenase (tryptophol, NAD) (No1), encoded by SFA1 [A0A0A8L6F5_9SACH].
- formaldehyde + glutathione + NAD + 3.1458e-06 prot_A0A0A8L6F5 → H+ + NADH + S-formylglutathione in the cytoplasm. formaldehyde dehydrogenase (No1), encoded by SFA1 [A0A0A8L6F5_9SACH].
- 2 acetyl-CoA → acetoacetyl-CoA + CoA in the cytoplasm. acetyl-CoA C-acetyltransferase (EC 2.3.1.9), encoded by ERG10 [A0A0A8L6J9_9SACH].
- acetoacetyl-CoA + CoA → 2 acetyl-CoA in the cytoplasm. acetyl-CoA C-acetyltransferase (reversible) (EC 2.3.1.9), encoded by ERG10 [A0A0A8L6J9_9SACH].
- 2 acetyl-CoA → acetoacetyl-CoA + CoA in the mitochondrion. acetyl-CoA C-acetyltransferase (EC 2.3.1.9), encoded by ERG10 [A0A0A8L6J9_9SACH].
- acetoacetyl-CoA + CoA → 2 acetyl-CoA in the mitochondrion. acetyl-CoA C-acetyltransferase (reversible) (EC 2.3.1.9), encoded by ERG10 [A0A0A8L6J9_9SACH].
- ethanol + NAD → acetaldehyde + H+ + NADH in the cytoplasm. alcohol dehydrogenase (ethanol to acetaldehyde) (EC 1.1.1.1), encoded by ADH2 [YMR303C].
- acetaldehyde + H+ + NADH → ethanol + NAD in the cytoplasm. alcohol dehydrogenase, (acetaldehyde to ethanol) (EC 1.1.1.1), encoded by ADH5 [YBR145W] or ADH1 [YOL086C].
- CoA + ATP + laurate → lauroyl-CoA + AMP + diphosphate in the endoplasmic reticulum membrane. fatty-acid--CoA ligase (dodecanoate), ER membrane (EC 6.2.1.3), encoded by FAA1 [A0A0A8LA33_9SACH].
- lauroyl-CoA + AMP + diphosphate → CoA + ATP + laurate in the endoplasmic reticulum membrane. fatty-acid--CoA ligase (dodecanoate), ER membrane (reversible) (EC 6.2.1.3), encoded by FAA1 [A0A0A8LA33_9SACH].
- CoA + ATP + myristate → myristoyl-CoA + AMP + diphosphate in the endoplasmic reticulum membrane. fatty-acid--CoA ligase (tetradecanoate), ER membrane (EC 6.2.1.3), encoded by FAA4 [YMR246W] or FAA1 [A0A0A8LA33_9SACH].
- myristoyl-CoA + AMP + diphosphate → CoA + ATP + myristate in the endoplasmic reticulum membrane. fatty-acid--CoA ligase (tetradecanoate), ER membrane (reversible) (EC 6.2.1.3), encoded by FAA4 [YMR246W] or FAA1 [A0A0A8LA33_9SACH].
- CoA + ATP + palmitate → palmitoyl-CoA + AMP + diphosphate in the endoplasmic reticulum membrane. fatty-acid--CoA ligase (hexadecanoate), ER membrane (EC 6.2.1.3), encoded by FAA4 [YMR246W] or FAA1 [A0A0A8LA33_9SACH].
- palmitoyl-CoA + AMP + diphosphate → CoA + ATP + palmitate in the endoplasmic reticulum membrane. fatty-acid--CoA ligase (hexadecanoate), ER membrane (reversible) (EC 6.2.1.3), encoded by FAA4 [YMR246W] or FAA1 [A0A0A8LA33_9SACH].
- CoA + ATP + palmitoleate → palmitoleoyl-CoA(4-) + AMP + diphosphate in the endoplasmic reticulum membrane. fatty-acid--CoA ligase (hexadecenoate), ER membrane (EC 6.2.1.3), encoded by FAA4 [YMR246W] or FAA1 [A0A0A8LA33_9SACH].
- palmitoleoyl-CoA(4-) + AMP + diphosphate → CoA + ATP + palmitoleate in the endoplasmic reticulum membrane. fatty-acid--CoA ligase (hexadecenoate), ER membrane (reversible) (EC 6.2.1.3), encoded by FAA4 [YMR246W] or FAA1 [A0A0A8LA33_9SACH].
- CoA + ATP + stearate → stearoyl-CoA + AMP + diphosphate in the endoplasmic reticulum membrane. fatty-acid--CoA ligase (octadecanoate), ER membrane (EC 6.2.1.3), encoded by FAA4 [YMR246W] or FAA1 [A0A0A8LA33_9SACH].
- stearoyl-CoA + AMP + diphosphate → CoA + ATP + stearate in the endoplasmic reticulum membrane. fatty-acid--CoA ligase (octadecanoate), ER membrane (reversible) (EC 6.2.1.3), encoded by FAA4 [YMR246W] or FAA1 [A0A0A8LA33_9SACH].
- CoA + ATP + oleate → oleoyl-CoA + AMP + diphosphate in the endoplasmic reticulum membrane. fatty-acid--CoA ligase (octadecenoate), ER membrane (EC 6.2.1.3), encoded by FAA4 [YMR246W] or FAA1 [A0A0A8LA33_9SACH].
- oleoyl-CoA + AMP + diphosphate → CoA + ATP + oleate in the endoplasmic reticulum membrane. fatty-acid--CoA ligase (octadecenoate), ER membrane (reversible) (EC 6.2.1.3), encoded by FAA4 [YMR246W] or FAA1 [A0A0A8LA33_9SACH].
- CoA + ATP + laurate → diphosphate + AMP + lauroyl-CoA in the lipid particle. fatty-acid--CoA ligase (dodecanoate), lipid particle (EC 6.2.1.3), encoded by FAA1 [A0A0A8LA33_9SACH].
- diphosphate + AMP + lauroyl-CoA → CoA + ATP + laurate in the lipid particle. fatty-acid--CoA ligase (dodecanoate), lipid particle (reversible) (EC 6.2.1.3), encoded by FAA1 [A0A0A8LA33_9SACH].
- CoA + ATP + myristate → diphosphate + AMP + myristoyl-CoA in the lipid particle. fatty-acid--CoA ligase (tetradecanoate), lipid particle (EC 6.2.1.3), encoded by FAA4 [YMR246W] or FAA1 [A0A0A8LA33_9SACH].
- diphosphate + AMP + myristoyl-CoA → CoA + ATP + myristate in the lipid particle. fatty-acid--CoA ligase (tetradecanoate), lipid particle (reversible) (EC 6.2.1.3), encoded by FAA4 [YMR246W] or FAA1 [A0A0A8LA33_9SACH].
- CoA + ATP + palmitate → diphosphate + AMP + palmitoyl-CoA in the lipid particle. fatty-acid--CoA ligase (hexadecanoate), lipid particle (EC 6.2.1.3), encoded by FAA4 [YMR246W] or FAA1 [A0A0A8LA33_9SACH].
- diphosphate + AMP + palmitoyl-CoA → CoA + ATP + palmitate in the lipid particle. fatty-acid--CoA ligase (hexadecanoate), lipid particle (reversible) (EC 6.2.1.3), encoded by FAA4 [YMR246W] or FAA1 [A0A0A8LA33_9SACH].
- CoA + ATP + palmitoleate → diphosphate + AMP + palmitoleoyl-CoA(4-) in the lipid particle. fatty-acid--CoA ligase (hexadecenoate), lipid particle (EC 6.2.1.3), encoded by FAA4 [YMR246W] or FAA1 [A0A0A8LA33_9SACH].
- diphosphate + AMP + palmitoleoyl-CoA(4-) → CoA + ATP + palmitoleate in the lipid particle. fatty-acid--CoA ligase (hexadecenoate), lipid particle (reversible) (EC 6.2.1.3), encoded by FAA4 [YMR246W] or FAA1 [A0A0A8LA33_9SACH].
- CoA + ATP + stearate → diphosphate + AMP + stearoyl-CoA in the lipid particle. fatty-acid--CoA ligase (octadecanoate), lipid particle (EC 6.2.1.3), encoded by FAA4 [YMR246W] or FAA1 [A0A0A8LA33_9SACH].
- diphosphate + AMP + stearoyl-CoA → CoA + ATP + stearate in the lipid particle. fatty-acid--CoA ligase (octadecanoate), lipid particle (reversible) (EC 6.2.1.3), encoded by FAA4 [YMR246W] or FAA1 [A0A0A8LA33_9SACH].
- CoA + ATP + oleate → diphosphate + AMP + oleoyl-CoA in the lipid particle. fatty-acid--CoA ligase (octadecenoate), lipid particle (EC 6.2.1.3), encoded by FAA4 [YMR246W] or FAA1 [A0A0A8LA33_9SACH].
- diphosphate + AMP + oleoyl-CoA → CoA + ATP + oleate in the lipid particle. fatty-acid--CoA ligase (octadecenoate), lipid particle (reversible) (EC 6.2.1.3), encoded by FAA4 [YMR246W] or FAA1 [A0A0A8LA33_9SACH].
- ATP + CoA + palmitoleate → AMP + diphosphate + palmitoleoyl-CoA(4-) in the peroxisome. fatty-acid--CoA ligase (hexadecenoate), peroxisome (EC 6.2.1.3), encoded by FAA2 [A0A0A8L326_9SACH].
- oxygen + palmitoleoyl-CoA(4-) → hydrogen peroxide + trans-2,cis-9-hexadecadienoyl-CoA in the peroxisome. acyl-CoA oxidase (palmitoleoyl-CoA) (EC 1.3.3.6), encoded by POX1 [A0A0A8LCG2_9SACH].
- AMP + diphosphate + palmitoleoyl-CoA(4-) → ATP + CoA + palmitoleate in the peroxisome. fatty-acid--CoA ligase (hexadecenoate), peroxisome (reversible) (EC 6.2.1.3), encoded by FAA2 [A0A0A8L326_9SACH].
- ATP + CoA + oleate → AMP + diphosphate + oleoyl-CoA in the peroxisome. fatty-acid--CoA ligase (octadecenoate), peroxisome (EC 6.2.1.3), encoded by FAA2 [A0A0A8L326_9SACH].
- oleoyl-CoA + oxygen → hydrogen peroxide + trans-2,cis-9-octadecadienoyl-CoA in the peroxisome. acyl-CoA oxidase (oleoyl-CoA) (EC 1.3.3.6), encoded by POX1 [A0A0A8LCG2_9SACH].
- AMP + diphosphate + oleoyl-CoA → ATP + CoA + oleate in the peroxisome. fatty-acid--CoA ligase (octadecenoate), peroxisome (reversible) (EC 6.2.1.3), encoded by FAA2 [A0A0A8L326_9SACH].
- ATP + CoA + arachidate → AMP + diphosphate + icosanoyl-CoA in the cell envelope. fatty-acid--CoA ligase (arachidate), cell envelope (EC 6.2.1.3), encoded by FAA3 [YIL009W].
- AMP + diphosphate + icosanoyl-CoA → ATP + CoA + arachidate in the cell envelope. fatty-acid--CoA ligase (arachidate), cell envelope (reversible) (EC 6.2.1.3), encoded by FAA3 [YIL009W].
- ATP + CoA + behenate → AMP + diphosphate + docosanoyl-CoA in the cell envelope. fatty-acid--CoA ligase (behenate), cell envelope (EC 6.2.1.3), encoded by FAA3 [YIL009W].
- AMP + diphosphate + docosanoyl-CoA → ATP + CoA + behenate in the cell envelope. fatty-acid--CoA ligase (behenate), cell envelope (reversible) (EC 6.2.1.3), encoded by FAA3 [YIL009W].
- ATP + CoA + lignoceric acid → AMP + diphosphate + tetracosanoyl-CoA in the cell envelope. fatty-acid--CoA ligase (lignoceric acid), cell envelope (EC 6.2.1.3), encoded by FAA3 [YIL009W].
- AMP + diphosphate + tetracosanoyl-CoA → ATP + CoA + lignoceric acid in the cell envelope. fatty-acid--CoA ligase (lignoceric acid), cell envelope (reversible) (EC 6.2.1.3), encoded by FAA3 [YIL009W].
- ATP + CoA + cerotic acid → AMP + diphosphate + hexacosanoyl-CoA in the cell envelope. fatty-acid--CoA ligase (cerotic acid), cell envelope (EC 6.2.1.3), encoded by FAA3 [YIL009W].
- AMP + diphosphate + hexacosanoyl-CoA → ATP + CoA + cerotic acid in the cell envelope. fatty-acid--CoA ligase (cerotic acid), cell envelope (reversible) (EC 6.2.1.3), encoded by FAA3 [YIL009W].